519441.6 (emmamglass/PATHGENN): Pyrimidine metabolism
Organism: Streptobacillus moniliformis DSM 12112
54 reactions and 33 genes.
The model file names no subsystems; reactions are grouped by the subsystem or pathway that their identifiers have in BiGG, VMH, KEGG or MetaCyc, so a group may be only a fragment of its pathway.
Identifiers like rox:BV494_25600 are KEGG genes, often of other species, which seem to stand in for this genome's matching genes.

- Hydracrylic acid + NADP <-> 3-Oxopropanoate + NADPH + H+ in the cytosol. 3-Hydroxypropionate:Nadp+ Oxidoreductase (EC 1.1.1.-, 1.1.1.298), encoded by rox:BV494_25600.
- H2O + ATP + L-Glutamine + UTP -> ADP + Phosphate + L-Glutamate + CTP + 2 H+ in the cytosol. CTP synthase (EC 6.3.4.2), encoded by hhm:BN341_18130 or smf:Smon_0040.
- ATP + NH3 + UTP -> ADP + Phosphate + CTP + 2 H+ in the cytosol. Utp:Ammonia Ligase (Adp-Forming) (EC 6.3.4.2), encoded by hhm:BN341_18130 or smf:Smon_0040.
- Pseudouridine + ATP <-> Pseudouridine 5'-phosphate + ADP + H+ in the cytosol. ATP:pseudouridine 5'-phosphotransferase (EC 2.7.1.83), encoded by smf:Smon_0555.
- Uracil + ribose-5-phosphate <-> H2O + Pseudouridine 5'-phosphate in the cytosol. 5-ribosyluracil 5-phosphate synthetase (EC 3.2.-.-, 4.2.1.70), encoded by smf:Smon_0554.
- H2O + CMP -> Cytidine + Phosphate in the cytosol. Cytidine-5'-Monophosphate Phosphohydrolase (EC 3.1.3.5, 3.1.3.91), encoded by smf:Smon_0538 or pib:BBD41_12620 or bthv:CQJ30_17140 or ccb:Clocel_2460.
- H2O + H+ + Cytidine <-> NH3 + Uridine in the cytosol. Cytidine Deaminase (EC 3.5.4.5), encoded by smf:Smon_0511.
- Phosphate + Uridine <-> Uracil + Ribose 1-phosphate in the cytosol. Uridine:Phosphate Alpha-D-Ribosyltransferase (EC 2.4.2.2, 2.4.2.3), encoded by smf:Smon_0508.
- Deoxyuridine + Phosphate <-> Uracil + deoxyribose-1-phosphate in the cytosol. deoxyuridine:orthophosphate 2-deoxy-D-ribosyltransferase (EC 2.4.2.1, 2.4.2.23, 2.4.2.3), encoded by smf:Smon_0760 or smf:Smon_0510 or smf:Smon_0508.
- Uracil + PRPP -> PPi + H+ + UMP in the cytosol. UMP diphosphorylase (EC 2.4.2.9), encoded by smf:Smon_0525.
- UMP + H2O -> Uridine + Phosphate in the cytosol. Rxnqt-4150 (EC 3.1.3.5), encoded by smf:Smon_0538 or pib:BBD41_12620 or bthv:CQJ30_17140 or ccb:Clocel_2460.
- ITP + Uridine <-> H+ + IDP + UMP in the cytosol. ITP:uridine 5'-phosphotransferase (EC 2.7.1.48), encoded by smf:Smon_0315.
- ITP + Cytidine <-> CMP + H+ + IDP in the cytosol. ITP:cytidine 5'-phosphotransferase (EC 2.7.1.48), encoded by smf:Smon_0315.
- ATP + H+ + UMP <-> ADP + UDP in the cytosol. Ump Kinase (EC 2.7.4.14, 2.7.4.22, 2.7.4.4), encoded by smf:Smon_0934 or smf:Smon_0215.
- Uridine + dUTP <-> H+ + UMP + dUDP in the cytosol. dUTP:uridine 5'-phosphotransferase (EC 2.7.1.48), encoded by smf:Smon_0315.
- dGTP + Uridine <-> H+ + UMP + dGDP in the cytosol. dGTP:uridine 5'-phosphotransferase (EC 2.7.1.48), encoded by smf:Smon_0315.
- GTP + Uridine <-> GDP + H+ + UMP in the cytosol. GTP:uridine 5'-phosphotransferase (EC 2.7.1.48), encoded by smf:Smon_0315.
- UTP + Uridine <-> UDP + H+ + UMP in the cytosol. UTP:uridine 5'-phosphotransferase (EC 2.7.1.48), encoded by smf:Smon_0315.
- Uridine + dCTP <-> H+ + UMP + dCDP in the cytosol. dCTP:uridine 5'-phosphotransferase (EC 2.7.1.48), encoded by smf:Smon_0315.
- Uridine + TTP <-> H+ + UMP + dTDP in the cytosol. dTTP:uridine 5'-phosphotransferase (EC 2.7.1.48), encoded by smf:Smon_0315.
- ATP + Uridine <-> ADP + H+ + UMP in the cytosol. ATP:uridine 5'-phosphotransferase (EC 2.7.1.48), encoded by smf:Smon_0315.
- dATP + Uridine <-> H+ + UMP + dADP in the cytosol. dATP:uridine 5'-phosphotransferase (EC 2.7.1.48), encoded by smf:Smon_0315.
- dATP + Cytidine <-> CMP + H+ + dADP in the cytosol. dATP:cytidine 5'-phosphotransferase (EC 2.7.1.48), encoded by smf:Smon_0315.
- TTP + Cytidine <-> dTDP + CMP + H+ in the cytosol. dTTP:cytidine 5'-phosphotransferase (EC 2.7.1.48), encoded by smf:Smon_0315.
- ATP + H+ + dTMP <-> ADP + dTDP in the cytosol. Thymidylate Kinase (EC 2.7.4.12, 2.7.4.13, 2.7.4.9), encoded by smf:Smon_1069.
- ATP + H+ + dCMP <-> dCDP + ADP in the cytosol. Cytidylate Kinase (EC 2.7.4.14, 2.7.4.25), encoded by smf:Smon_0934.
- CDP + trdrd <-> H2O + dCDP + trdox in the cytosol. 2'-Deoxycytidine diphosphate:oxidized-thioredoxin 2'-oxidoreductase (EC 1.17.4.1), encoded by smf:Smon_0541 or saf:SULAZ_0115 or pzi:CWO85_01355 or smf:Smon_0542.
- dCTP + Cytidine <-> CMP + H+ + dCDP in the cytosol. dCTP:cytidine 5'-phosphotransferase (EC 2.7.1.48), encoded by smf:Smon_0315.
- trdox + NADPH + H+ <-> trdrd + NADP in the cytosol. Thioredoxin Reductase (Nadph) (EC 1.6.4.5, 1.8.1.9), encoded by smf:Smon_0720 or asoc:CB4_00760 or msal:DSM43276_02439.
- UDP + trdrd <-> dUDP + H2O + trdox in the cytosol. 2'-Deoxyuridine 5'-diphosphate:oxidized-thioredoxin (EC 1.17.4.1), encoded by smf:Smon_0541 or saf:SULAZ_0115 or pzi:CWO85_01355 or smf:Smon_0542.
- dUTP + Cytidine <-> CMP + H+ + dUDP in the cytosol. dUTP:cytidine 5'-phosphotransferase (EC 2.7.1.48), encoded by smf:Smon_0315.
- ATP + H+ + dUMP <-> ADP + dUDP in the cytosol. ATP:dUMP phosphotransferase (EC 2.7.4.4, 2.7.4.9), encoded by smf:Smon_1069.
- dGTP + Cytidine <-> CMP + H+ + dGDP in the cytosol. dGTP:cytidine 5'-phosphotransferase (EC 2.7.1.48), encoded by smf:Smon_0315.
- Phosphate + Thymidine <-> Thymine + deoxyribose-1-phosphate in the cytosol. Thymidine:Phosphate Deoxy-Alpha-D-Ribosyltransferase (EC 2.4.2.2, 2.4.2.4), encoded by smf:Smon_0508.
- Cytosine + Ribose 1-phosphate -> Phosphate + Cytidine in the cytosol. Cytidine:orthophosphate alpha-D-ribosyltransferase (EC 2.4.2.2), encoded by smf:Smon_0508.
- UTP + Cytidine <-> UDP + CMP + H+ in the cytosol. UTP:cytidine 5'-phosphotransferase (EC 2.7.1.48), encoded by smf:Smon_0315.
- ATP + Cytidine <-> ADP + CMP + H+ in the cytosol. ATP:cytidine 5'-phosphotransferase (EC 2.7.1.-, 2.7.1.213, 2.7.1.48), encoded by smf:Smon_0315.
- GTP + Cytidine <-> GDP + CMP + H+ in the cytosol. GTP:cytidine 5'-phosphotransferase (EC 2.7.1.-, 2.7.1.48), encoded by smf:Smon_0315.
- ATP + CMP + H+ <-> ADP + CDP in the cytosol. Cytidylate Kinase (EC 2.7.4.14, 2.7.4.25), encoded by smf:Smon_0934.
- S-Dihydroorotate + NAD <-> Orotate + NADH + H+ in the cytosol. (S)-Dihydroorotate:Nad+ Oxidoreductase (EC 1.3.1.14, 1.3.3.2), encoded by tsn:W908_08745.
- 2',3'-Cyclic UMP + H2O <-> 3'-UMP + H+ in the cytosol. 2',3'-Cyclic UMP 3'-nucleotidohydrolase (EC 3.1.4.16), encoded by pib:BBD41_12620 or bthv:CQJ30_17140 or ccb:Clocel_2460.
- H2O + 3'-UMP -> Phosphate + Uridine in the cytosol. 3'-nucleotidase (3'-UMP) (EC 3.1.3.6), encoded by pib:BBD41_12620 or bthv:CQJ30_17140 or ccb:Clocel_2460.
- 2',3'-Cyclic CMP + H2O <-> 3'-CMP + H+ in the cytosol. 2',3'-Cyclic CMP 3'-nucleotidohydrolase (EC 3.1.4.16), encoded by pib:BBD41_12620 or bthv:CQJ30_17140 or ccb:Clocel_2460.
- H2O + 3'-CMP -> Phosphate + Cytidine in the cytosol. 3'-nucleotidase (3'-cMP) (EC 3.1.3.6), encoded by pib:BBD41_12620 or bthv:CQJ30_17140 or ccb:Clocel_2460.
- dUTP + H2O -> PPi + 2 H+ + dUMP in the cytosol. Dutp Pyrophosphatase (EC 3.6.1.19, 3.6.1.23), encoded by smf:Smon_0589 or ntr:B0W44_04475 or smf:Smon_1118 or gct:GC56T3_0826.
- ATP + Deoxyuridine <-> dUMP + ADP + H+ in the cytosol. ATP:deoxyuridine 5'-phosphotransferase (EC 2.7.1.21), encoded by smf:Smon_0750.
- H2O + dUMP -> Phosphate + Deoxyuridine in the cytosol. 5'-Nucleotidase (Dump) (EC 3.1.3.5), encoded by smf:Smon_0538 or pib:BBD41_12620 or bthv:CQJ30_17140 or ccb:Clocel_2460.
- H2O + H+ + Deoxycytidine <-> NH3 + Deoxyuridine in the cytosol. Deoxycytidine aminohydrolase (EC 3.5.4.14, 3.5.4.5), encoded by smf:Smon_0511.
- H2O + H+ + dCMP <-> NH3 + dUMP in the cytosol. Dcmp Aminohydrolase (EC 3.5.4.12), encoded by smf:Smon_0918.
- 5-10-Methylenetetrahydrofolate + dUMP + FADH2 <-> FAD + Tetrahydrofolate + dTMP in the cytosol. 5,10-Methylenetetrahydrofolate,Nadph:Dump C-Methyltransferase (EC 2.1.1.148), no gene assigned.
- Thymidine + ATP <-> dTMP + ADP + H+ in the cytosol. ATP:thymidine 5'-phosphotransferase (EC 2.7.1.21), encoded by smf:Smon_0750.
- H2O + dTMP -> Phosphate + Thymidine in the cytosol. 5'-nucleotidase (dTMP) (EC 3.1.3.35, 3.1.3.5), encoded by smf:Smon_0538 or pib:BBD41_12620 or bthv:CQJ30_17140 or ccb:Clocel_2460.
- dCMP + H2O -> Deoxycytidine + Phosphate in the cytosol. 5'-Nucleotidase (Dcmp) (EC 3.1.3.-, 3.1.3.5), encoded by smf:Smon_0538 or pib:BBD41_12620 or bthv:CQJ30_17140 or ccb:Clocel_2460.
- ATP + Deoxycytidine <-> ADP + H+ + dCMP in the cytosol. ATP:deoxycitidine 5'-phosphotransferase (EC 2.7.1.145, 2.7.1.74), encoded by sns:VC03_03465.